CH8-bin.22 (IdunBurgos/Enrichment_cultures_GEM_analysis): Riboflavin metabolism
Organism: an organism or community that the file does not name
3 reactions and 4 genes.
The model file names no subsystems; reactions are grouped by the subsystem or pathway that their identifiers have in BiGG, VMH, KEGG or MetaCyc, so a group may be only a fragment of its pathway.

- FMN C17H19N4O9P + H2O → Phosphate + Riboflavin C17H20N4O6 in the cytosol. Acid phosphatase (FMN) (EC 3.1.3.102, 3.1.3.2), encoded by gene590 or gene772. Rhea 35587, 35588; KEGG R00548; MetaNetX MNXR95393.
- GTP + 3 H2O → 2 5 Diamino 6 hydroxy 4 5 phosphoribosylamino pyrimidine + Formate + 2 H+ + Diphosphate in the cytosol. GTP cyclohydrolase II, encoded by gene1622. MetaNetX MNXR100454.
- 2 5 Diamino 6 hydroxy 4 5 phosphoribosylamino pyrimidine + H2O + H+ → 5-Amino-6-(5'-phosphoribosylamino)uracil + Ammonium in the cytosol. Diaminohydroxyphosphoribosylaminopyrimidine deaminase, encoded by gene2378. MetaNetX MNXR97430.

Genes: gene590, gene772, gene2378, gene1622